Fatty Acid Metabolism in an organism or community that the file does not name
Subsystem of SRR9274987.asm1 (Gibbons-Lab/2021_microbiome_course_data), a genome-scale metabolic model of an organism or community that the file does not name. It holds 65 reactions and 12 genes.
The model file names no subsystems; reactions are grouped by the subsystem or pathway that their identifiers have in BiGG, VMH, KEGG or MetaCyc, so a group may be only a fragment of its pathway.

1. 3 hydroxyacyl CoA dehydratase  3 hydroxyheptanoyl CoA (ECOAH14)
   H2O + Hep 2 enoyl CoA <=> 3 Hydroxyheptanoyl CoA  (cytosol)
   Genes: k141_17_15

2. 3 hydroxyacyl CoA dehydrogenase   3 oxoheptaryl CoA (HACD10i)
   3 Hydroxyheptanoyl CoA + Nicotinamide adenine dinucleotide => 3 oxoheptanoyl CoA + H+ + Nicotinamide adenine dinucleotide - reduced  (cytosol)
   Genes: k141_17_15

3. 3 hydroxyacyl CoA dehydratase  3 hydroxynonanoyl CoA (ECOAH15)
   H2O + Nona 2 enoyl CoA <=> 3 Hydroxynonanoyl CoA  (cytosol)
   Genes: k141_17_15

4. 3 hydroxyacyl CoA dehydrogenase  3 oxononaryl CoA (HACD11i)
   3 Hydroxynonanoyl CoA + Nicotinamide adenine dinucleotide => 3 Oxononanoyl CoA + H+ + Nicotinamide adenine dinucleotide - reduced  (cytosol)
   Genes: k141_17_15

5. 3 hydroxyacyl CoA dehydratase  3 hydroxyphenyldecanoyl CoA (ECOAH16)
   H2O + Phenyl deca 2 enoyl CoA <=> 3 Hydroxyphenyldecanoyl CoA  (cytosol)
   Genes: k141_17_15

6. 3 hydroxyacyl CoA dehydrogenase  3 oxophenydecanoyl CoA (HACD12i)
   3 Hydroxyphenyldecanoyl CoA + Nicotinamide adenine dinucleotide => 3 Oxophenyldecanoyl CoA + H+ + Nicotinamide adenine dinucleotide - reduced  (cytosol)
   Genes: k141_17_15

7. 3 hydroxyacyl CoA dehydratase  3 hydroxyphenylnonanoyl CoA (ECOAH17)
   H2O + Phenyl nona 2 enoyl CoA <=> 3 Hydroxyphenylnonanoyl CoA  (cytosol)
   Genes: k141_17_15

8. 3 hydroxyacyl CoA dehydrogenase  3 oxophenynonanoyl CoA (HACD13i)
   3 Hydroxyphenylnonanoyl CoA + Nicotinamide adenine dinucleotide => 3 Oxophenylnonanoyl CoA + H+ + Nicotinamide adenine dinucleotide - reduced  (cytosol)
   Genes: k141_17_15

9. 3 hydroxyacyl CoA dehydratase  3 hydroxyphenyloctanoyl CoA (ECOAH18)
   H2O + Phenyl octa 2 enoyl CoA <=> 3 Hydroxyphenyloctanoyl CoA  (cytosol)
   Genes: k141_17_15

10. 3 hydroxyacyl CoA dehydrogenase  3 oxophenyoctanoyl CoA (HACD14i)
   3 Hydroxyphenyloctanoyl CoA + Nicotinamide adenine dinucleotide => 3 Oxophenyloctanoyl CoA + H+ + Nicotinamide adenine dinucleotide - reduced  (cytosol)
   Genes: k141_17_15

11. 3 hydroxyacyl CoA dehydratase  3 hydroxyphenylheptanoyl CoA (ECOAH19)
   H2O + Phenyl hepta 2 enoyl CoA <=> 3 Hydroxyphenylheptanoyl CoA  (cytosol)
   Genes: k141_17_15

12. 3 hydroxyacyl CoA dehydrogenase  3 oxophenyheptanoyl CoA (HACD15i)
   3 Hydroxyphenylheptanoyl CoA + Nicotinamide adenine dinucleotide => 3 Oxophenylheptanoyl CoA + H+ + Nicotinamide adenine dinucleotide - reduced  (cytosol)
   Genes: k141_17_15

13. 3 hydroxyacyl CoA dehydratase  3 hydroxyphenylhexanoyl CoA (ECOAH20)
   H2O + Phenyl hexa 2 enoyl CoA <=> 3 Hydroxyphenylhexanoyl CoA  (cytosol)
   Genes: k141_17_15

14. 3 hydroxyacyl CoA dehydrogenase  3 oxophenyhexanoyl CoA (HACD16i)
   3 Hydroxyphenylhexanoyl CoA + Nicotinamide adenine dinucleotide => 3 Oxophenylhexanoyl CoA + H+ + Nicotinamide adenine dinucleotide - reduced  (cytosol)
   Genes: k141_17_15

15. 3 hydroxyacyl CoA dehydratase  3 hydroxyphenylpentanoyl CoA (ECOAH21)
   H2O + Phenyl pent 2 enoyl CoA <=> 3 Hydroxyphenylpentanoyl CoA  (cytosol)
   Genes: k141_17_15

16. 3 hydroxyacyl CoA dehydrogenase  3 oxophenypentanoyl CoA (HACD17i)
   3 Hydroxyphenylpentanoyl CoA + Nicotinamide adenine dinucleotide => 3 Oxophenylpentanoyl CoA + H+ + Nicotinamide adenine dinucleotide - reduced  (cytosol)
   Genes: k141_17_15

17. 3 hydroxyacyl CoA dehydratase  3 hydroxyphenylbutyryl CoA (ECOAH22)
   H2O + 4 Phenyl but 2 enoyl CoA <=> 3 Hydroxyphenylbutanoyl CoA  (cytosol)
   Genes: k141_17_15

18. 3 hydroxyacyl CoA dehydrogenase  3 oxophenybutyryl CoA (HACD18i)
   3 Hydroxyphenylbutanoyl CoA + Nicotinamide adenine dinucleotide => 3 Oxophenylbutanoyl CoA + H+ + Nicotinamide adenine dinucleotide - reduced  (cytosol)
   Genes: k141_17_15

19. 3 hydroxyacyl CoA dehydratase  3 hydroxy 6 acetylthiohexanoyl CoA (ECOAH23)
   6 acetylthiohex 2 enoyl CoA + H2O <=> 3 Hydroxy 6 acetylthiohexanoyl CoA  (cytosol)
   Genes: k141_17_15

20. 3 hydroxyacyl CoA dehydrogenase  3 oxo 6acetylthiohexanoyl CoA (HACD19i)
   3 Hydroxy 6 acetylthiohexanoyl CoA + Nicotinamide adenine dinucleotide => 3 Oxo 6 acetylthiohexanoyl CoA + H+ + Nicotinamide adenine dinucleotide - reduced  (cytosol)
   Genes: k141_17_15

21. 3 hydroxyacyl CoA dehydratase  3 hydroxy  7Z  tetradecenyl CoA (ECOAH27)
   S 3 hydroxy 7Z tetradecenyl CoA <=> H2O + Trans cis tetradeca 2 7 dienoyl CoA  (cytosol)
   Genes: k141_17_15

22. Acyl CoA dehydrogenase  cis tetradec 7 enoyl CoA (ACOAD24f)
   Flavin adenine dinucleotide oxidized + Tetradecenoyl-CoA (n-C14:1CoA) <=> Flavin adenine dinucleotide reduced + Trans cis tetradeca 2 7 dienoyl CoA  (cytosol)

23. 3 hydroxyacyl CoA dehydratase  3 hydroxy  5Z  dodedecenyl CoA (ECOAH28)
   S 3 hydroxy 5Z dodedecenyl CoA <=> Trans cis dodedeca 2 5 dienoyl CoA + H2O  (cytosol)
   Genes: k141_17_15

24. Acyl CoA dehydrogenase  cis dodedec 5 enoyl CoA  C121d5 (ACOAD25f)
   Cis dodedec 5 enoyl CoA + Flavin adenine dinucleotide oxidized + H+ <=> Trans cis dodedeca 2 5 dienoyl CoA + Flavin adenine dinucleotide reduced  (cytosol)

25. 3 hydroxyacyl CoA dehydratase  3 hydroxy  5Z  tetradecenyl CoA (ECOAH31)
   3-hydroxy-(5Z)-dodecenoyl-CoA <=> H2O + Trans cis tetradeca 2 5 dienoyl CoA  (cytosol)
   Genes: k141_17_15

26. 3 hydroxyacyl CoA dehydratase  3 hydroxy  5Z 8Z  tetradec dienyl CoA (ECOAH36)
   S 3 hydroxy 5Z 8Z tetradecedienyl CoA <=> H2O + Trans cis cis tetradec 2 5 8 trienoyl CoA  (cytosol)
   Genes: k141_17_15

27. 3 hydroxyacyl CoA dehydratase  3 hydroxy  6Z  dodedecenyl CoA (ECOAH37)
   S 3 hydroxy 6Z dodedecenyl CoA <=> Trans cis dodedec 2 6 dienoyl CoA + H2O  (cytosol)
   Genes: k141_17_15

28. 3 hydroxyacyl CoA dehydratase  3 hydroxy  4Z  decenyl CoA (ECOAH38)
   3 Hydroxy 4Z decenoyl CoA <=> 2 trans 4 cis decadienoyl CoA + H2O  (cytosol)
   Genes: k141_17_15

29. 2 4 dienoyl CoA reductase (24DECOAR)
   2 trans 4 cis decadienoyl CoA + H+ + Nicotinamide adenine dinucleotide phosphate - reduced => Trans-Dec-2-enoyl-CoA + Nicotinamide adenine dinucleotide phosphate  (cytosol)
   Genes: k141_19_19

30. Acyl CoA dehydrogenase  4 cis decenoyl CoA (ACOAD34f)
   4 cis decenoyl CoA + Flavin adenine dinucleotide oxidized + 2 H+ <=> 2 trans 4 cis decadienoyl CoA + Flavin adenine dinucleotide reduced  (cytosol)

31. Linoleoyl-CoA hydrolase (18:2(9Z,12Z)) (FACOAE1829Z12Z), EC 3.1.2.2
   H2O + Linoleic coenzyme A => Coenzyme A + H+ + Linoleic acid (all cis C18:2) n-6  (cytosol)
   Genes: k141_77_40
   Rhea 40143, 40144; KEGG R08177; MetaNetX MNXR99136

32. Fatty acid  CoA ligase  tetradecenoate (FACOAL141), EC 6.2.1.3
   ATP + Coenzyme A + Tetradecenoate (n-C14:1) => AMP + Diphosphate + Tetradecenoyl-CoA (n-C14:1CoA)  (cytosol)
   Genes: k141_10_7 or k141_15_12 or k141_18_94 or k141_22_20 or k141_65_7
   MetaNetX MNXR99148

33. 3 hydroxyacyl CoA dehydrogenase  3 oxo  7Z  tetradecenyl CoA (HACD22i)
   S 3 hydroxy 7Z tetradecenyl CoA + Nicotinamide adenine dinucleotide => 3 oxo 7Z tetradecenyl CoA + H+ + Nicotinamide adenine dinucleotide - reduced  (cytosol)
   Genes: k141_17_15

34. Acetyl CoA C acyltransferase  cis dodedec 5 enoyl CoA  C121d5 (KAT22)
   3 oxo 7Z tetradecenyl CoA + Coenzyme A => Acetyl-CoA + Cis dodedec 5 enoyl CoA  (cytosol)

35. Fatty acid synthase  n C80   lumped reaction (FAS80_L), EC 2.3.1.85
   Acetyl-CoA + 8 H+ + 3 Malonyl CoA + 6 Nicotinamide adenine dinucleotide phosphate - reduced => 3 CO2 + 4 Coenzyme A + 2 H2O + 6 Nicotinamide adenine dinucleotide phosphate + Octanoate (n-C8:0)  (cytosol)
   Genes: k141_69_9 or (k141_57_39 and k141_69_9)
   MetaNetX MNXR99416

36. Fatty acid synthase  n C100 (FAS100), EC 2.3.1.85
   3 H+ + Malonyl CoA + 2 Nicotinamide adenine dinucleotide phosphate - reduced + Octanoate (n-C8:0) => CO2 + Coenzyme A + Decanoate (n-C10:0) + H2O + 2 Nicotinamide adenine dinucleotide phosphate  (cytosol)
   Genes: k141_69_9 or (k141_57_39 and k141_69_9)
   MetaNetX MNXR99382

37. Fatty acid synthase  n C120 (FAS120), EC 2.3.1.85
   Decanoate (n-C10:0) + 3 H+ + Malonyl CoA + 2 Nicotinamide adenine dinucleotide phosphate - reduced => CO2 + Coenzyme A + Dodecanoate (n-C12:0) + H2O + 2 Nicotinamide adenine dinucleotide phosphate  (cytosol)
   Genes: k141_69_9 or (k141_57_39 and k141_69_9)
   MetaNetX MNXR99386

38. Fatty acid synthase  n C140 (FAS140), EC 2.3.1.85
   Dodecanoate (n-C12:0) + 3 H+ + Malonyl CoA + 2 Nicotinamide adenine dinucleotide phosphate - reduced => CO2 + Coenzyme A + H2O + 2 Nicotinamide adenine dinucleotide phosphate + Tetradecanoate (n-C14:0)  (cytosol)
   Genes: k141_69_9 or (k141_57_39 and k141_69_9)
   MetaNetX MNXR99390

39. Fatty acid oxidation (tetradecanoate) (FAO1)
   ATP + 7 Coenzyme A + 6 Flavin adenine dinucleotide oxidized + 6 H2O + 6 Nicotinamide adenine dinucleotide + Tetradecanoate (n-C14:0) => 7 Acetyl-CoA + AMP + 6 Flavin adenine dinucleotide reduced + 6 H+ + 6 Nicotinamide adenine dinucleotide - reduced + Diphosphate  (cytosol)
   Genes: k141_17_15
   MetaNetX MNXR99245

40. Fatty acid synthase  n C160 (FAS160), EC 2.3.1.85
   3 H+ + Malonyl CoA + 2 Nicotinamide adenine dinucleotide phosphate - reduced + Tetradecanoate (n-C14:0) => CO2 + Coenzyme A + H2O + Hexadecanoate (n-C16:0) + 2 Nicotinamide adenine dinucleotide phosphate  (cytosol)
   Genes: k141_69_9 or (k141_57_39 and k141_69_9)
   MetaNetX MNXR99396

41. Fatty acid oxidation (n-C16:0) (FAO2)
   ATP + 8 Coenzyme A + 7 Flavin adenine dinucleotide oxidized + 7 H2O + Hexadecanoate (n-C16:0) + 7 Nicotinamide adenine dinucleotide => 8 Acetyl-CoA + AMP + 7 Flavin adenine dinucleotide reduced + 7 H+ + 7 Nicotinamide adenine dinucleotide - reduced + Diphosphate  (cytosol)
   Genes: k141_17_15
   MetaNetX MNXR99257

42. Fatty acid synthase  n C180 (FAS180), EC 2.3.1.85
   3 H+ + Hexadecanoate (n-C16:0) + Malonyl CoA + 2 Nicotinamide adenine dinucleotide phosphate - reduced => CO2 + Coenzyme A + H2O + 2 Nicotinamide adenine dinucleotide phosphate + Octadecanoate (n-C18:0)  (cytosol)
   Genes: k141_69_9 or (k141_57_39 and k141_69_9)
   MetaNetX MNXR99402

43. Fatty acid oxidation (octadecanoate) (FAO3)
   ATP + 9 Coenzyme A + 8 Flavin adenine dinucleotide oxidized + 8 H2O + 8 Nicotinamide adenine dinucleotide + Octadecanoate (n-C18:0) => 9 Acetyl-CoA + AMP + 8 Flavin adenine dinucleotide reduced + 8 H+ + 8 Nicotinamide adenine dinucleotide - reduced + Diphosphate  (cytosol)
   Genes: k141_17_15
   MetaNetX MNXR99259

44. Fatty acid synthase  n C181 (FAS181)
   4 H+ + Hexadecanoate (n-C16:0) + Malonyl CoA + 3 Nicotinamide adenine dinucleotide phosphate - reduced + O2 => CO2 + Coenzyme A + 3 H2O + 3 Nicotinamide adenine dinucleotide phosphate + Octadecenoate (n-C18:1)  (cytosol)
   Genes: k141_57_39 and k141_69_9
   MetaNetX MNXR99406

45. FAO10
   ATP + 9 Coenzyme A + 7 Flavin adenine dinucleotide oxidized + 8 H2O + 8 Nicotinamide adenine dinucleotide + Octadecenoate (n-C18:1) => 9 Acetyl-CoA + AMP + 7 Flavin adenine dinucleotide reduced + 8 H+ + 8 Nicotinamide adenine dinucleotide - reduced + Diphosphate  (cytosol)
   Genes: k141_17_15
   MetaNetX MNXR99246

46. Fatty acid synthase  n C161 (FAS161)
   4 H+ + Malonyl CoA + 3 Nicotinamide adenine dinucleotide phosphate - reduced + O2 + Tetradecanoate (n-C14:0) => CO2 + Coenzyme A + 3 H2O + Hexadecenoate (n-C16:1) + 3 Nicotinamide adenine dinucleotide phosphate  (cytosol)
   Genes: k141_57_39 and k141_69_9
   MetaNetX MNXR99400

47. FAO11
   ATP + 8 Coenzyme A + 6 Flavin adenine dinucleotide oxidized + 7 H2O + Hexadecenoate (n-C16:1) + 7 Nicotinamide adenine dinucleotide => 8 Acetyl-CoA + AMP + 6 Flavin adenine dinucleotide reduced + 7 H+ + 7 Nicotinamide adenine dinucleotide - reduced + Diphosphate  (cytosol)
   Genes: k141_17_15
   MetaNetX MNXR99247

48. Long-Chain-Fatty-Acid Coenzyme A Ligase (HMR_0188)
   ATP + Coenzyme A + Dodecanoate (n-C12:0) => AMP + Dodecanoyl-CoA (n-C12:0CoA) + Diphosphate  (cytosol)
   Genes: k141_10_7 or k141_15_12 or k141_18_94 or k141_22_20 or k141_65_7

49. 3 hydroxyacyl CoA dehydrogenase  3 oxo  5Z  dodedecenyl CoA (HACD23i)
   S 3 hydroxy 5Z dodedecenyl CoA + Nicotinamide adenine dinucleotide => 3 oxo 5Z dodedecenyl CoA + H+ + Nicotinamide adenine dinucleotide - reduced  (cytosol)
   Genes: k141_17_15

50. Acetyl CoA C acyltransferase  cis dec 3 enoyl CoA  C101d3 (KAT23)
   3 oxo 5Z dodedecenyl CoA + Coenzyme A => Acetyl-CoA + 1-decanoyl-CoA  (cytosol)

51. Decenyl coa cis trans isomerization  cis dec 3 enoyl CoA (23CTI1)
   1-decanoyl-CoA => Trans-Dec-2-enoyl-CoA + H+  (cytosol)
   Genes: k141_17_15

52. 3 hydroxyacyl CoA dehydrogenase  3 oxo  5Z  tetradecenyl CoA (HACD26i)
   3-hydroxy-(5Z)-dodecenoyl-CoA + Nicotinamide adenine dinucleotide => 3 oxo 5Z tetradecenyl CoA + H+ + Nicotinamide adenine dinucleotide - reduced  (cytosol)
   Genes: k141_17_15

53. 3 hydroxyacyl CoA dehydrogenase  3 oxo  5Z 8Z  tetradec dienyl CoA (HACD31i)
   S 3 hydroxy 5Z 8Z tetradecedienyl CoA + Nicotinamide adenine dinucleotide => 3 oxo 5Z 8Z tetradec dienyl CoA + H+ + Nicotinamide adenine dinucleotide - reduced  (cytosol)
   Genes: k141_17_15

54. Acetyl CoA C acyltransferase  cis cis dodedec 3 6 dienoyl CoA (KAT31)
   3 oxo 5Z 8Z tetradec dienyl CoA + Coenzyme A => Acetyl-CoA + Cis cis dodedec 3 6 dienoyl CoA  (cytosol)

55. Cis trans isomerization  cis trans isomerization  3Z 6Z dodec dienoyl CoA (23CTI3)
   Cis cis dodedec 3 6 dienoyl CoA => Trans cis dodedec 2 6 dienoyl CoA  (cytosol)
   Genes: k141_17_15

56. 3 hydroxyacyl CoA dehydrogenase  3 oxo  6Z  dodedecenyl CoA (HACD32i)
   S 3 hydroxy 6Z dodedecenyl CoA + Nicotinamide adenine dinucleotide => 3 oxo 6Z dodedecenyl CoA + H+ + Nicotinamide adenine dinucleotide - reduced  (cytosol)
   Genes: k141_17_15

57. Acetyl CoA C acyltransferase  4 cis decenoyl CoA (KAT32)
   3 oxo 6Z dodedecenyl CoA + Coenzyme A => Acetyl-CoA + 4 cis decenoyl CoA  (cytosol)

58. 3 hydroxyacyl CoA dehydrogenase  3 oxo  4Z  decenyl CoA (HACD33i)
   3 Hydroxy 4Z decenoyl CoA + Nicotinamide adenine dinucleotide => 3 oxo 4Z decenoyl CoA + H+ + Nicotinamide adenine dinucleotide - reduced  (cytosol)
   Genes: k141_17_15

59. Palmitoyl Coenzyme A Hydrolase (HMR_0260)
   H2O + Vaccenyl coenzyme A => Coenzyme A + H+ + Vaccenic acid  (cytosol)
   Genes: k141_77_40

60. Malonyl-CoA Decarboxylase cytoplasmic (MCD), EC 4.1.1.9
   H+ + Malonyl CoA => Acetyl-CoA + CO2  (cytosol)
   Genes: k141_69_7 and k141_69_8
   Rhea 18781, 18782; KEGG R00233; MetaNetX MNXR101412

61. PLCD
   H2O + Phosphatidyl 1D myo inositol => 1,2-Diacyl-sn-glycerol (dihexadecanoyl, n-C16:0) + H+ + 1D-myo-Inositol 1-phosphate  (cytosol)
   MetaNetX MNXR102900

62. Fatty acid CoA thioesterase  pentanoate (FACOAE50)
   H2O + Pentanoyl-CoA => Coenzyme A + H+ + Pentanoate  (cytosol)
   Genes: k141_77_40

63. Fatty acid  CoA ligase  pentanoate (FACOAL50i)
   ATP + Coenzyme A + Pentanoate => AMP + Diphosphate + Pentanoyl-CoA  (cytosol)

64. Fatty acid CoA thioesterase  heptanoate (FACOAE70)
   H2O + Heptanoyl-COA => Coenzyme A + H+ + Heptanoate  (cytosol)
   Genes: k141_77_40

65. Acyl-CoA synthetase (7:0) (FACOAL_70_c)
   ATP + Coenzyme A + Heptanoate => AMP + Heptanoyl-COA + Diphosphate  (cytosol)
   Genes: k141_10_7 or k141_18_94

Genes: k141_17_15, k141_19_19, k141_77_40, k141_10_7, k141_15_12, k141_18_94, k141_22_20, k141_65_7, k141_69_9, k141_57_39, k141_69_7, k141_69_8